Pathway: Ether lipid metabolism - Leifsonia sp. McL0608
KEGG pathway leil00565
Organism: Leifsonia sp. McL0608 (Prokaryotes > Bacteria > Actinomycetota > Leifsonia)
Projected from a reference pathway through KEGG orthologs, so not all of it need apply to this organism.
Only part of this genome's gene assignments is listed here.
Class: Metabolism > Lipid metabolism

Reactions:
- O-1-Alk-1-enyl-2-acyl-sn-glycero-3-phosphoethanolamine => 1-Alkenyl-2-acylglycerol. O-1-Alk-1-enyl-2-acyl-sn-glycero-3-phosphoethanolamine + H2O <=> 1-Alkenyl-2-acylglycerol + Ethanolamine phosphate (R07381, EC 3.1.4.3). Catalysed by phospholipase C: AAYO93_16840.
